Valine, leucine and isoleucine degradation in Achromobacter xylosoxidans
Subsystem of Achromobacter xylosoxidans GCA_900475575.1 (cristalzucsd/Achromobacter_xylosoxidans), a genome-scale metabolic model of Achromobacter xylosoxidans. It holds 3 reactions and 7 genes.
The model file names no subsystems; reactions are grouped by the subsystem or pathway that their identifiers have in BiGG, VMH, KEGG or MetaCyc, so a group may be only a fragment of its pathway.

1. Methylcrotonoyl-CoA carboxylase (MCCC), EC 6.4.1.4
   ATP + Bicarbonate + 3-Methylbut-2-enoyl-CoA => H+ + ADP + Phosphate + 3-Methylglutaconyl-CoA  (cytoplasm)
   Genes: G_SQG69710__46__1 and G_SQG69711__46__1

2. Methylglutaconyl-CoA hydratase (MGCH), EC 4.2.1.18
   H2O + 3-Methylglutaconyl-CoA <=> Hydroxymethylglutaryl CoA  (cytoplasm)
   Genes: G_SQG71743__46__1 or G_SQG76959__46__1

3. 2-oxoisovalerate dehydrogenase (acylating; 4-methyl-2-oxopentaoate) (OIVD1r), EC 1.2.1, 1.2.1.25
   NAD+ + 4-Methyl-2-oxopentanoate + CoA <=> NADH + CO2 + Isovaleryl-CoA  (cytoplasm)
   Genes: G_SQG71903__46__1 and G_SQG71905__46__1 and G_SQG71902__46__1 and G_SQG71903__46__1